manoli_sucrose (SBGlab/PROMICON): Alginate biosynthesis
Organism: Pseudomonas putida KT2440
20 reactions and 12 genes.
The model file names no subsystems; reactions are grouped by the subsystem or pathway that their identifiers have in BiGG, VMH, KEGG or MetaCyc, so a group may be only a fragment of its pathway.

- H2O + 2 Nicotinamide adenine dinucleotide + GDP D mannose → 3 H + 2 Nicotinamide adenine dinucleotide reduced + GDP D mannuronate in the cytosol. GDP mannose 6 dehydrogenase, encoded by PP_1288.
- H2O [cytosol] + 5 GDP D mannuronate [cytosol] → 5 H [periplasm] + 5 GDP [cytosol] + Prealginate KT2440 beta 1 4 linked copolymers of beta D mannuronic acid 5 units [periplasm]. Prealginate biosynthesis from KT2440, encoded by PP_1286 and PP_1287 and PP_1285 and PP_1282.
- Acetyl_CoA [cytosol] + Prealginate KT2440 beta 1 4 linked copolymers of beta D mannuronic acid 5 units [periplasm] → Coenzyme_A [cytosol] + polymer 5 units of D mannuronate 1units acetylated [periplasm]. O Acetylation of Alginate 2 units acetyl coa dependent, encoded by PP_1278 and PP_1280 and PP_1279.
- 2 Acetyl_CoA [cytosol] + Prealginate KT2440 beta 1 4 linked copolymers of beta D mannuronic acid 5 units [periplasm] → 2 Coenzyme_A [cytosol] + polymer 5 units of D mannuronate 2 units acetylated [periplasm]. O Acetylation of Alginate 2 units acetyl coa dependent, encoded by PP_1280 and PP_1279.
- polymer 5 units of D mannuronate 2 units acetylated ⇌ alginate 2 units of acetylated D mannuronate and 3 units of L guluronate in the periplasm. Alginate C5 mannuronate epimerase, encoded by PP_1283.
- alginate 2 units of acetylated D mannuronate and 3 units of L guluronate [periplasm] → alginate 2 units of acetylated D mannuronate and 3 units of L guluronate [extracellular space]. Alginate secretion AlgE dependent, encoded by PP_1284.
- 3 Acetyl_CoA [cytosol] + Prealginate KT2440 beta 1 4 linked copolymers of beta D mannuronic acid 5 units [periplasm] → 3 Coenzyme_A [cytosol] + polymer 5 units of D mannuronate 3 units acetylated [periplasm]. O Acetylation of Alginate 3 units acetyl coa dependent, encoded by PP_1278 and PP_1280 and PP_1279.
- 4 Acetyl_CoA [cytosol] + Prealginate KT2440 beta 1 4 linked copolymers of beta D mannuronic acid 5 units [periplasm] → 4 Coenzyme_A [cytosol] + polymer 5 units of D mannuronate 4 units acetylated [periplasm]. O Acetylation of Alginate 4 units acetyl coa dependent, encoded by PP_1278 and PP_1280 and PP_1279.
- 5 Acetyl_CoA [cytosol] + Prealginate KT2440 beta 1 4 linked copolymers of beta D mannuronic acid 5 units [periplasm] → 5 Coenzyme_A [cytosol] + Alginate 5 units of D mannuronate completelly acetylated [periplasm]. O Acetylation of Alginate 5 units acetyl coa dependent, encoded by PP_1278 and PP_1280 and PP_1279.
- Alginate 5 units of D mannuronate completelly acetylated [periplasm] → Alginate 5 units of D mannuronate completelly acetylated [extracellular space]. Alginate secretion AlgE dependent, encoded by PP_1284.
- Prealginate KT2440 beta 1 4 linked copolymers of beta D mannuronic acid 5 units ⇌ beta 1 4 glycosidic 2 beta D mannuronic 3 L guluronic acid in the periplasm. Alginate C5 mannuronate epimerase, encoded by PP_1283.
- beta 1 4 glycosidic 2 beta D mannuronic 3 L guluronic acid [periplasm] → beta 1 4 glycosidic 2 beta D mannuronic 3 L guluronic acid [extracellular space]. Alginate secretion AlgE dependent, encoded by PP_1284.
- Prealginate KT2440 beta 1 4 linked copolymers of beta D mannuronic acid 5 units ⇌ Prealginate KT2440 beta 1 4 linked copolymers of b L guluronic acid 5 units in the periplasm. Alginate C5 mannuronate epimerase, encoded by PP_1283.
- Prealginate KT2440 beta 1 4 linked copolymers of b L guluronic acid 5 units [periplasm] → Prealginate KT2440 beta 1 4 linked copolymers of b L guluronic acid 5 units [extracellular space]. Alginate secretion AlgE dependent, encoded by PP_1284.
- 4 H2O + Prealginate KT2440 beta 1 4 linked copolymers of beta D mannuronic acid 5 units → 5 D_Mannuronate in the periplasm. alginate lyase, encoded by PP_1281.
- D_Mannuronate [periplasm] → D_Mannuronate [extracellular space]. Alginate secretion AlgE dependent, encoded by PP_1284.
- H2O + Prealginate KT2440 beta 1 4 linked copolymers of beta D mannuronic acid 5 units → dimmer of D mannuronate + trimmer of D mannuronate in the periplasm. alginate lyase, encoded by PP_1281.
- dimmer of D mannuronate [periplasm] → dimmer of D mannuronate [extracellular space]. Alginate secretion AlgE dependent, encoded by PP_1284.
- trimmer of D mannuronate [periplasm] → trimmer of D mannuronate [extracellular space]. Alginate secretion AlgE dependent, encoded by PP_1284.
- H + Nicotinamide adenine dinucleotide phosphate reduced + GDP 4 dehydro 6 deoxy D mannose → Nicotinamide adenine dinucleotide phosphate + GDP D rhamnose in the cytosol. GDP 4 dehydro 6 deoxy D mannose reductase, encoded by PP_1800.